Reactions with no subsystem in Cardinium endosymbiont cEper1 of Encarsia pergandiella
Subsystem of EMBL GEMs Cardinium endosymbiont cEper1 of Encarsia pergandiella, a genome-scale metabolic model of Cardinium endosymbiont cEper1 of Encarsia pergandiella. It holds 7 reactions and 1 gene.

reaction | equation | compartment | EC | gene rule | PMID
3-ketoacyl-CoA thiolase | 3-Oxotetradecanoyl-CoA + CoA -> Acetyl-CoA + Dodecanoyl-CoA (n-C12:0CoA) | cytosol | 2.3.1.9 | - | -
KDOCT | CTP + 3-Deoxy-D-manno-2-octulosonate -> CMP-3-deoxy-D-manno-octulosonate + Diphosphate | cytosol | 2.7.7.38 | - | -
SCYSSL | 2 Reduced glutathione + S-Sulfo-L-cysteine <-> L-Cysteine + Oxidized glutathione + H+ + Sulfite | cytosol | - | - | -
Biomass reaction | 0.000215957 10-Formyltetrahydrofolate + 0.497466 L-Alanine + 0.000215957 S-Adenosyl-L-methionine + 0.286451 L-Arginine + 0.233442 L-Asparagine + 0.233442 L-Aspartate + 52.4155 ATP + 0.00504062 Calcium + 0.00504062 Chloride + 0.000557809 CoA + 9.68419e-05 Co2+ + 0.129292 CTP + 0.000686609 Cu2+ + 0.0886878 L-Cysteine + 0.0253397 DATP + 0.0261638 DCTP + 0.0261638 DGTP + 0.0253397 DTTP + 0.000215957 FAD + 0.00650293 Fe2+ + 0.00756142 Fe3+ + 0.254849 L-Glutamine + 0.254849 L-Glutamate + 0.59329 Glycine + 0.208303 GTP + 47.0666 H2O + 0.0917461 L-Histidine + 0.281354 L-Isoleucine + 0.189029 Potassium + 0.436303 L-Leucine + 0.332324 L-Lysine + 0.148832 L-Methionine + 0.00840103 Magnesium + 0.000215957 5,10-Methylenetetrahydrofolate + 0.000669178 Mn2+ + 9.68419e-05 Menaquinol 8 + 0.00177318 NAD+ + 0.000432883 NADP+ + 0.179414 L-Phenylalanine + 0.214074 L-Proline + 0.000215957 Pyridoxal 5'-phosphate + 0.000215957 Riboflavin + 0.208977 L-Serine + 0.004201 Sulfate + 0.000215957 5,6,7,8-Tetrahydrofolate + 0.000215957 Thiamine diphosphate + 0.245675 L-Threonine + 0.0550478 L-Tryptophan + 0.133541 L-Tyrosine + 0.0968419 Undecaprenyl-diphospho-N-acetylmuramoyl-(N-acetylglucosamine)-L-ala-D-glu-meso-2,6-diaminopimeloyl-D-ala-D-ala + 0.139553 UTP + 0.409798 L-Valine + 0.000330231 Zinc -> 52.2462 ADP + 52.2462 H+ + 52.242 Phosphate + 0.749462 Diphosphate | cytosol | - | - | -
Cystathionine g lyase | H2O + L Cystathionine -> 2-Oxobutanoate + L-Cysteine + Ammonium | cytosol | - | WP_014934373.1 | -
Cystathionine b lyase | H2O + L Cystathionine -> L-Homocysteine + Ammonium + Pyruvate | cytosol | - | WP_014934373.1 | -
Cystathionine b synthase | L-Homocysteine + L-Serine -> H2O + L Cystathionine | cytosol | - | - | -